Cardiolipin Biosynthesis CL(14:0/17:0/a-21:0/23:0) (SMP0274827)

Organism: Mus musculus
Category: Metabolite Pathway / Metabolic

Summary:
Cardiolipin (CL) is an important component of the inner mitochondrial membrane where it constitutes about 20% of the total lipid composition. It is essential for the optimal function of numerous enzymes that are involved in mitochondrial energy metabolism (Wikipedia). Cardiolipin biosynthesis occurs mainly in the mitochondria, but there also exists an alternative synthesis route for CDP-diacylglycerol that takes place in the endoplasmic reticulum. This second route may supplement this pathway. All membrane-localized enzymes are coloured dark green in the image. First, dihydroxyacetone phosphate (or glycerone phosphate) from glycolysis is used by the cytosolic enzyme glycerol-3-phosphate dehydrogenase [NAD(+)] to synthesize sn-glycerol 3-phosphate. Second, the mitochondrial outer membrane enzyme glycerol-3-phosphate acyltransferase esterifies an acyl-group to the sn-1 position of sn-glycerol 3-phosphate to form 1-acyl-sn-glycerol 3-phosphate (lysophosphatidic acid or LPA). Third, the enzyme 1-acyl-sn-glycerol-3-phosphate acyltransferase converts LPA into phosphatidic acid (PA or 1,2-diacyl-sn-glycerol 3-phosphate) by esterifying an acyl-group to the sn-2 position of the glycerol backbone. PA is then transferred to the inner mitochondrial membrane to continue cardiolipin synthesis. Fourth, magnesium-dependent phosphatidate cytidylyltransferase catalyzes the conversion of PA into CDP-diacylglycerol. Fifth, CDP-diacylglycerol--glycerol-3-phosphate 3-phosphatidyltransferase synthesizes phosphatidylglycerophosphate (PGP). Sixth, phosphatidylglycerophosphatase and protein-tyrosine phosphatase dephosphorylates PGP to form phosphatidylglycerol (PG). Last, cardiolipin synthase catalyzes the synthesis of cardiolipin by transferring a phosphatidyl group from a second CDP-diacylglycerol to PG. It requires a divalent metal cation cofactor.

References:
PMID 3027100, PMID 3755721, PMID 3015943, PMID 1721057, PMID 16682971, PMID 16141072